1-Acyl-sn-glycero-3-phosphoethanolamine (N-C14:0) metabolism (SMP0680629)

Organism: Pseudomonas fluorescens
Category: Metabolite Pathway / Metabolic
Propagated by homology from SMP0653278

Description
The metabolism of 1-Acyl-sn-glycero-3-phosphoethanolamine compounds represents a tightly coordinated sequence of biosynthetic and degradative processes that connect lipid metabolism with central carbon pathways such as glycolysis. The pathway typically begins with the formation of glycerol 3-phosphate, generated through the NADPH-dependent reduction of dihydroxyacetone phosphate (DHAP) by glycerol-3-phosphate dehydrogenase, linking the lipid pathway to glycolytic intermediates. This glycerol 3-phosphate then serves as a foundational scaffold for phospholipid biosynthesis. In the first acylation step, glycerol-3-phosphate acyltransferase transfers an acyl group from a corresponding acyl-CoA (such as lauroyl-, myristoyl-, or palmitoyl-CoA) to the sn-1 position, producing a lysophosphatidic acid (LysoPA) species. A second acyl chain, typically unsaturated, is added at the sn-2 position by 1-acylglycerol-3-phosphate O-acyltransferase, forming a fully acylated phosphatidic acid (PA). This PA is then activated by CDP-diglyceride synthetase using cytidine triphosphate (CTP) to yield CDP-diacylglycerol (CDP-DG), a key intermediate in the biosynthesis of phospholipids. Through the action of phosphatidylserine synthase, L-serine is incorporated to form phosphatidylserine (PS), which is subsequently decarboxylated by phosphatidylserine decarboxylase to produce phosphatidylethanolamine (PE). This PE can then undergo N-acylation of its ethanolamine headgroup, catalyzed by phospholipase A1, which transfers an additional acyl group (often saturated) from an acyl-CoA to form 1-Acyl-sn-glycero-3-phosphoethanolamine (N-acyl-PE). At this point, the N-acyl-PE molecule may function as a membrane-associated signaling or structural lipid. However, it can also be routed back into central metabolism. Glycerophosphoryl diester phosphodiesterase hydrolyzes the compound to yield 1-acyl-sn-glycerol 3-phosphate, ethanolamine, and a proton. The liberated ethanolamine is further catabolized by ethanolamine ammonia-lyase, which converts it into acetaldehyde and ammonia. Acetaldehyde is then oxidized by acetaldehyde dehydrogenase in the presence of NAD⁺ and Coenzyme A to form acetyl-CoA, a core metabolic intermediate that feeds directly into the TCA cycle or glycolysis via the acetyl-CoA.